Reactions with no subsystem in an organism or community that the file does not name (part 2 of 3)
Subsystem of S77_minglc_871_04-11-2021 (andreas-wagner-uzh/community-assembly-2022), a genome-scale metabolic model of an organism or community that the file does not name. It holds 761 reactions.

231. Transketolase
   ribose-5-phosphate + D-Xylulose5-phosphate ⇌ DL-Glyceraldehyde 3-phosphate + s7p  (cytosol)

232. ijo1366_ECOLI_776_DXPS
   Pyruvate + H+ + DL-Glyceraldehyde 3-phosphate → CO2 + dxyl5p  (cytosol)

233. ijo1366_ECOLI_724_DXPRIi
   NADPH + H+ + dxyl5p → NADP + 2me4p  (cytosol)

234. ijo1366_ECOLI_156_MEPCT
   CTP + H+ + 2me4p → PPi + 4c2me  (cytosol)

235. ijo1366_ECOLI_252_CDPMEK
   ATP + 4c2me → 2-phospho-4-(cytidine 5'-diphospho)-2-C-methyl-D-erythritol + ADP + H+  (cytosol)

236. ijo1366_ECOLI_171_MECDPS
   2-phospho-4-(cytidine 5'-diphospho)-2-C-methyl-D-erythritol → CMP + 2mecdp  (cytosol)

237. 2C-methyl-D-erythritol 2,4 cyclodiphosphate dehydratase
   H+ + 2 flxr + 2mecdp → H2O + 2 flxso + h2mb4p  (cytosol)

238. Flavodoxin reductase (NADPH)
   NADPH + 2 flxso → NADP + H+ + 2 flxr  (cytosol)

239. Ribonucleoside-triphosphate reductase (CTP) (flavodoxin)
   CTP + 2 H+ + 2 flxr → H2O + dCTP + 2 flxso  (cytosol)

240. ECOLI_758_FLDR
   NADPH + H+ + flxso → NADP + flxr  (cytosol)

241. ECOLI_485_RNTR1c
   ATP + flxr → H2O + dATP + flxso  (cytosol)

242. dATP:D-hexose 6-phosphotransferase
   dATP + D-Hexose ⇌ dadp + D-Hexose 6-phosphate  (cytosol)

243. dATP:D-hexose 6-phosphotransferase
   dATP + gam ⇌ dadp + gam6p  (cytosol)

244. ijo1366_ECOLI_465_NDPK8
   ATP + dadp ⇌ ADP + dATP  (cytosol)

245. ijo1366_ECOLI_795_PGAMT
   gam1p ⇌ gam6p  (cytosol)

246. ECOLI_759_RNTR2c
   GTP + flxr → H2O + dGTP + flxso  (cytosol)

247. ijo1366_ECOLI_871_DMPPS
   NADH + H+ + h2mb4p → H2O + NAD + dmpp  (cytosol)

248. ijo1366_ECOLI_1061_IPDDI
   ipdp ⇌ dmpp  (cytosol)

249. ijo1366_ECOLI_707_DMATT
   ipdp + dmpp → PPi + Geranyldiphosphate  (cytosol)

250. ijo1366_ECOLI_853_GRTT
   ipdp + Geranyldiphosphate → PPi + Farnesyldiphosphate  (cytosol)

251. ECOLI_768_UDCPDPS
   8 ipdp + Farnesyldiphosphate → 8 PPi + C03543  (cytosol)

252. ECOLI_1031_UDCPDP
   H2O + C03543 → Phosphate + H+ + Undecaprenylphosphate  (cytosol)

253. ijo1366_ECOLI_1161_PAPPT3
   Undecaprenylphosphate + UDP-N-acetylmuramoyl-L-Ala-D-gamma-Glu-6-carboxy-L-Lys-(D-Ala)2 → ump + uagmda  (cytosol)

254. ijo1366_ECOLI_571_UMPK
   ATP + ump ⇌ ADP + udp  (cytosol)

255. ijo1366_ECOLI_1156_UAGPT3
   uacgam + uagmda → udp + H+ + uaagmda  (cytosol)

256. ijo1366_ECOLI_1157_ACGAMT
   uacgam + Undecaprenylphosphate → ump + Undecaprenyl diphospho N-acetyl-glucosamine  (cytosol)

257. 2-trans,6-trans-farnesyl-diphosphate 2-cis-trans-isomerase
   Farnesyldiphosphate ⇌ (2Z,6E)-Farnesyl diphosphate  (cytosol)

258. ECOLI_157_MECDPDH2
   NADH + 2mecdp → H2O + NAD + h2mb4p  (cytosol)

259. ECOLI_462_THZPSN
   ATP + L-Tyrosine + L-Cysteine + dxyl5p → 4hba + H2O + CO2 + PPi + AMP + L-Alanine + H+ + 4mpetz  (cytosol)

260. ijo1366_ECOLI_385_ALAR
   L-Alanine ⇌ D-Alanine  (cytosol)

261. ijo1366_ECOLI_5_ALAALAr
   ATP + 2 D-Alanine ⇌ ADP + Phosphate + H+ + alaala  (cytosol)

262. ijo1366_ECOLI_386_UGMDDS
   ATP + alaala + ugmd → ADP + Phosphate + H+ + UDP-N-acetylmuramoyl-L-Ala-D-gamma-Glu-6-carboxy-L-Lys-(D-Ala)2  (cytosol)

263. 2-amino-4-ketopentanoate thiolase
   Acetyl-CoA + D-Alanine ⇌ CoA + 2-Amino-4-oxopentanoate  (cytosol)

264. ijo1366_ECOLI_382_UAMAS
   ATP + L-Alanine + uamr → ADP + Phosphate + H+ + uama  (cytosol)

265. ijo1366_ECOLI_500_UAMAGS
   ATP + glu-D + uama → ADP + Phosphate + H+ + uamag  (cytosol)

266. ijo1366_ECOLI_79_UAAGDS
   ATP + 26dap-M + uamag → ADP + Phosphate + H+ + ugmd  (cytosol)

267. 8-amino-7-oxononanoate synthase
   L-Alanine + Pimeloyl-[acyl-carrier protein] → CO2 + ACP + 8aonn  (cytosol)

268. ijo1366_ECOLI_206_UAGAAT
   uacgam + 3hmrsACP ⇌ ACP + u3aga  (cytosol)

269. ijo1366_ECOLI_335_AACPS2
   ATP + ACP + Tetradecenoate (n-C14:1) → PPi + AMP + Cis-tetradec-7-enoyl-[acyl-carrier protein] (n-C14:1)  (cytosol)

270. ijo1366_ECOLI_62_AGPAT141
   1-tetradec-7-enoyl-sn-glycerol 3-phosphate + Cis-tetradec-7-enoyl-[acyl-carrier protein] (n-C14:1) → ACP + 1,2-ditetradec-7-enoyl-sn-glycerol 3-phosphate  (cytosol)

271. ijo1366_ECOLI_327_AACPS8
   ATP + ACP + Decanoate → PPi + AMP + Decanoyl-ACP  (cytosol)

272. ijo1366_ECOLI_667_3OAS120
   H+ + Malonyl-acyl-carrierprotein- + Decanoyl-ACP → CO2 + ACP + 3oddecACP  (cytosol)

273. ijo1366_ECOLI_329_AACPS3
   ATP + ACP + hdca → PPi + AMP + palmACP  (cytosol)

274. ijo1366_ECOLI_992_FA160ACPHi
   H2O + palmACP → H+ + ACP + hdca  (cytosol)

275. ijo1366_ECOLI_336_MCOATA
   Malonyl-CoA + ACP ⇌ CoA + Malonyl-acyl-carrierprotein-  (cytosol)

276. ijo1366_ECOLI_301_KAS15
   Acetyl-CoA + H+ + Malonyl-acyl-carrierprotein- → CoA + CO2 + actACP  (cytosol)

277. ijo1366_ECOLI_338_3OAR40
   NADPH + H+ + actACP ⇌ NADP + 3haACP  (cytosol)

278. ijo1366_ECOLI_185_3HAD40
   3haACP → H2O + but2eACP  (cytosol)

279. ijo1366_ECOLI_584_EAR40y
   NADPH + H+ + but2eACP → NADP + Butyryl-ACP  (cytosol)

280. ijo1366_ECOLI_585_3OAS60
   H+ + Malonyl-acyl-carrierprotein- + Butyryl-ACP → CO2 + ACP + 3-Oxohexanoyl-[acp]  (cytosol)

281. ijo1366_ECOLI_232_3OAR60
   NADPH + H+ + 3-Oxohexanoyl-[acp] ⇌ NADP + 3hhexACP  (cytosol)

282. ijo1366_ECOLI_203_3HAD60
   3hhexACP → H2O + thex2eACP  (cytosol)

283. ijo1366_ECOLI_901_EAR60x
   NADH + H+ + thex2eACP → NAD + Hexanoyl-ACP  (cytosol)

284. ijo1366_ECOLI_874_3OAS80
   H+ + Malonyl-acyl-carrierprotein- + Hexanoyl-ACP → CO2 + ACP + 3-oxooctanoyl-acp  (cytosol)

285. ijo1366_ECOLI_235_3OAR80
   NADPH + H+ + 3-oxooctanoyl-acp ⇌ NADP + 3hoctACP  (cytosol)

286. ijo1366_ECOLI_210_3HAD80
   3hoctACP → H2O + toct2eACP  (cytosol)

287. ijo1366_ECOLI_916_EAR80y
   NADPH + H+ + toct2eACP → NADP + ocACP  (cytosol)

288. ijo1366_ECOLI_882_3OAS100
   H+ + Malonyl-acyl-carrierprotein- + ocACP → CO2 + ACP + 3-oxodecanoyl-acp  (cytosol)

289. ijo1366_ECOLI_229_3OAR100
   NADPH + H+ + 3-oxodecanoyl-acp ⇌ NADP + (R)-3-Hydroxydecanoyl-[acyl-carrier protein]  (cytosol)

290. ijo1366_ECOLI_198_3HAD100
   (R)-3-Hydroxydecanoyl-[acyl-carrier protein] → H2O + tdec2eACP  (cytosol)

291. ijo1366_ECOLI_1151_T2DECAI
   tdec2eACP ⇌ Cis-dec-3-enoyl-[acyl-carrier protein] (n-C10:1)  (cytosol)

292. ijo1366_ECOLI_590_3OAS121
   H+ + Malonyl-acyl-carrierprotein- + Cis-dec-3-enoyl-[acyl-carrier protein] (n-C10:1) → 3-oxo-cis-dodec-5-enoyl-[acyl-carrier protein] + CO2 + ACP  (cytosol)

293. ijo1366_ECOLI_222_3OAR121
   3-oxo-cis-dodec-5-enoyl-[acyl-carrier protein] + NADPH + H+ → (R)-3-hydroxy-cis-dodec-5-enoyl-[acyl-carrier protein] + NADP  (cytosol)

294. ijo1366_ECOLI_188_3HAD121
   (R)-3-hydroxy-cis-dodec-5-enoyl-[acyl-carrier protein] → H2O + Trans-3-cis-5-dodecenoyl-[acyl-carrier protein]  (cytosol)

295. ijo1366_ECOLI_896_EAR121x
   NADH + H+ + Trans-3-cis-5-dodecenoyl-[acyl-carrier protein] → NAD + Cis-dodec-5-enoyl-[acyl-carrier protein] (n-C12:1)  (cytosol)

296. ijo1366_ECOLI_589_3OAS141
   H+ + Malonyl-acyl-carrierprotein- + Cis-dodec-5-enoyl-[acyl-carrier protein] (n-C12:1) → 3-oxo-cis-myristol-7-eoyl-[acyl-carrier protein] + CO2 + ACP  (cytosol)

297. ijo1366_ECOLI_223_3OAR141
   3-oxo-cis-myristol-7-eoyl-[acyl-carrier protein] + NADPH + H+ → (R)-3-hydroxy-cis-myristol-7-eoyl-[acyl-carrier protein] + NADP  (cytosol)

298. ijo1366_ECOLI_190_3HAD141
   (R)-3-hydroxy-cis-myristol-7-eoyl-[acyl-carrier protein] → H2O + Trans-3-cis-7-myristoleoyl-[acyl-carrier protein]  (cytosol)

299. ijo1366_ECOLI_910_EAR141y
   NADPH + H+ + Trans-3-cis-7-myristoleoyl-[acyl-carrier protein] → NADP + Cis-tetradec-7-enoyl-[acyl-carrier protein] (n-C14:1)  (cytosol)

300. ijo1366_ECOLI_884_3OAS161
   H+ + Malonyl-acyl-carrierprotein- + Cis-tetradec-7-enoyl-[acyl-carrier protein] (n-C14:1) → 3-oxo-cis-palm-9-eoyl-[acyl-carrier protein] + CO2 + ACP  (cytosol)

301. ijo1366_ECOLI_224_3OAR161
   3-oxo-cis-palm-9-eoyl-[acyl-carrier protein] + NADPH + H+ → (R)-3-hydroxy-cis-palm-9-eoyl-[acyl-carrier protein] + NADP  (cytosol)

302. ijo1366_ECOLI_191_3HAD161
   (R)-3-hydroxy-cis-palm-9-eoyl-[acyl-carrier protein] → H2O + Trans-3-cis-9-palmitoleoyl-[acyl-carrier protein]  (cytosol)

303. ijo1366_ECOLI_911_EAR161y
   NADPH + H+ + Trans-3-cis-9-palmitoleoyl-[acyl-carrier protein] → NADP + Cis-hexadec-9-enoyl-[acyl-carrier protein] (n-C16:1)  (cytosol)

304. ijo1366_ECOLI_56_AGPAT161
   1-hexadec-9-enoyl-sn-glycerol 3-phosphate + Cis-hexadec-9-enoyl-[acyl-carrier protein] (n-C16:1) → ACP + 1,2-dihexadec-9-enoyl-sn-glycerol 3-phosphate  (cytosol)

305. ijo1366_ECOLI_645_DASYN161
   CTP + H+ + 1,2-dihexadec-9-enoyl-sn-glycerol 3-phosphate → PPi + CDP-1,2-dihexadec-9-enoylglycerol  (cytosol)

306. ijo1366_ECOLI_596_PGSA161
   Glycerol-3-phosphate + CDP-1,2-dihexadec-9-enoylglycerol → CMP + H+ + Phosphatidylglycerophosphate (dihexadec-9-enoyl, n-C16:1)  (cytosol)

307. ijo1366_ECOLI_598_PSSA161
   L-Serine + CDP-1,2-dihexadec-9-enoylglycerol → CMP + H+ + Phosphatidylserine (dihexadec-9-enoyl, n-C16:1)  (cytosol)

308. ijo1366_ECOLI_929_PSD161
   H+ + Phosphatidylserine (dihexadec-9-enoyl, n-C16:1) → CO2 + Phosphatidylethanolamine (dihexadec-9enoyl, n-C16:1)  (cytosol)

309. ijo1366_ECOLI_836_G3PAT161
   Glycerol-3-phosphate + Cis-hexadec-9-enoyl-[acyl-carrier protein] (n-C16:1) → 1-hexadec-9-enoyl-sn-glycerol 3-phosphate + ACP  (cytosol)

310. ijo1366_ECOLI_897_EAR141x
   NADH + H+ + Trans-3-cis-7-myristoleoyl-[acyl-carrier protein] → NAD + Cis-tetradec-7-enoyl-[acyl-carrier protein] (n-C14:1)  (cytosol)

311. ijo1366_ECOLI_913_EAR100y
   NADPH + H+ + tdec2eACP → NADP + Decanoyl-ACP  (cytosol)

312. ijo1366_ECOLI_668_FA100ACPHi
   H2O + Decanoyl-ACP → H+ + ACP + Decanoate  (cytosol)

313. ijo1366_ECOLI_583_EAR40x
   NADH + H+ + but2eACP → NAD + Butyryl-ACP  (cytosol)

314. 3-Oxo-glutaryl-[ACP] methyl ester synthase
   H+ + Malonyl-acyl-carrierprotein- + Malonyl-CoA methyl ester → CoA + CO2 + 3-Oxo-glutaryl-[acyl-carrier protein] methyl ester  (cytosol)

315. 3-Oxo-glutaryl-[ACP] methyl ester reductase
   NADPH + H+ + 3-Oxo-glutaryl-[acyl-carrier protein] methyl ester → NADP + 3-Hydroxyglutaryl-[acyl-carrier protein] methyl ester  (cytosol)

316. 3-Oxo-glutaryl-[ACP] methyl ester dehydratase
   3-Hydroxyglutaryl-[acyl-carrier protein] methyl ester → H2O + Enoylglutaryl-[acyl-carrier protein] methyl ester  (cytosol)

317. Enoylglutaryl-[ACP] methyl ester reductase
   NADPH + H+ + Enoylglutaryl-[acyl-carrier protein] methyl ester → NADP + Glutaryl-[acyl-carrier protein] methyl ester  (cytosol)

318. 3-Oxo-pimeloyl-[ACP] methyl ester synthase
   H+ + Malonyl-acyl-carrierprotein- + Glutaryl-[acyl-carrier protein] methyl ester → CO2 + ACP + 3-Oxo-pimeloyl-[acyl-carrier protein] methyl ester  (cytosol)

319. 3-Oxo-pimeloyl-[ACP] methyl ester reductase
   NADPH + H+ + 3-Oxo-pimeloyl-[acyl-carrier protein] methyl ester → NADP + 3-Hydroxypimeloyl-[acyl-carrier protein] methyl ester  (cytosol)

320. 3-Oxo-pimeloyl-[ACP] methyl ester dehydratase
   3-Hydroxypimeloyl-[acyl-carrier protein] methyl ester → H2O + Enoylpimeloyl-[acyl-carrier protein] methyl ester  (cytosol)

321. Enoylpimeloyl-[ACP] methyl ester reductase
   NADPH + H+ + Enoylpimeloyl-[acyl-carrier protein] methyl ester → NADP + Pimeloyl-[acyl-carrier protein] methyl ester  (cytosol)

322. Pimeloyl-[ACP] methyl ester esterase
   H2O + Pimeloyl-[acyl-carrier protein] methyl ester → meoh + Pimeloyl-[acyl-carrier protein]  (cytosol)

323. ijo1366_ECOLI_677_3OAS140
   H+ + Malonyl-acyl-carrierprotein- + ddcaACP → CO2 + ACP + 3omrsACP  (cytosol)

324. ijo1366_ECOLI_233_3OAR140
   NADPH + H+ + 3omrsACP ⇌ NADP + 3hmrsACP  (cytosol)

325. ijo1366_ECOLI_205_U23GAAT
   3hmrsACP + u3hga → H+ + ACP + u23ga  (cytosol)

326. ijo1366_ECOLI_1074_LPADSS
   u23ga + lipidX → udp + H+ + lipidAds  (cytosol)

327. ijo1366_ECOLI_537_TDSK
   ATP + lipidAds → ADP + H+ + 2,3,2'3'-Tetrakis(beta-hydroxymyristoyl)-D-glucosaminyl-1,6-beta-D-glucosamine 1,4'-bisphosphate  (cytosol)

328. ijo1366_ECOLI_627_MOAT
   ckdo + 2,3,2'3'-Tetrakis(beta-hydroxymyristoyl)-D-glucosaminyl-1,6-beta-D-glucosamine 1,4'-bisphosphate → CMP + H+ + kdolipid4  (cytosol)

329. ijo1366_ECOLI_626_MOAT2
   kdolipid4 + ckdo → CMP + H+ + kdo2lipid4  (cytosol)

330. ijo1366_ECOLI_1029_USHD
   H2O + u23ga → 2 H+ + ump + lipidX  (cytosol)

331. ijo1366_ECOLI_204_3HAD140
   3hmrsACP → H2O + tmrs2eACP  (cytosol)

332. ijo1366_ECOLI_915_EAR140y
   NADPH + H+ + tmrs2eACP → NADP + myrsACP  (cytosol)

333. ijo1366_ECOLI_881_3OAS160
   H+ + Malonyl-acyl-carrierprotein- + myrsACP → CO2 + ACP + 3opalmACP  (cytosol)

334. ijo1366_ECOLI_238_3OAR160
   NADPH + H+ + 3opalmACP ⇌ NADP + 3hpalmACP  (cytosol)

335. ijo1366_ECOLI_213_3HAD160
   3hpalmACP → H2O + tpalm2eACP  (cytosol)

336. ijo1366_ECOLI_918_EAR160y
   NADPH + H+ + tpalm2eACP → NADP + palmACP  (cytosol)

337. Acyl-(acyl carrier protein):phosphate acyltransferase (C16:0)
   Phosphate + H+ + palmACP → ACP + Hexadecanoyl-phosphate (n-C16:0)  (cytosol)

338. ijo1366_ECOLI_57_AGPAT160
   1-hexadecanoyl-sn-glycerol 3-phosphate + palmACP → ACP + 1,2-dihexadecanoyl-sn-glycerol 3-phosphate  (cytosol)

339. ijo1366_ECOLI_644_DASYN160
   CTP + H+ + 1,2-dihexadecanoyl-sn-glycerol 3-phosphate → PPi + CDP-1,2-dihexadecanoylglycerol  (cytosol)

340. ijo1366_ECOLI_600_CDAPPA160
   H2O + CDP-1,2-dihexadecanoylglycerol → CMP + 2 H+ + 1,2-dihexadecanoyl-sn-glycerol 3-phosphate  (cytosol)

341. ijo1366_ECOLI_601_PSSA160
   L-Serine + CDP-1,2-dihexadecanoylglycerol → CMP + H+ + Phosphatidylserine (dihexadecanoyl, n-C16:0)  (cytosol)

342. ijo1366_ECOLI_928_PSD160
   H+ + Phosphatidylserine (dihexadecanoyl, n-C16:0) → CO2 + Phosphatidylethanolamine (dihexadecanoyl, n-C16:0)  (cytosol)

343. ijo1366_ECOLI_599_PGSA160
   Glycerol-3-phosphate + CDP-1,2-dihexadecanoylglycerol → CMP + H+ + Phosphatidylglycerophosphate (dihexadecanoyl, n-C16:0)  (cytosol)

344. ijo1366_ECOLI_998_PGPP160
   H2O + Phosphatidylglycerophosphate (dihexadecanoyl, n-C16:0) → Phosphate + Phosphatidylglycerol (dihexadecanoyl, n-C16:0)  (cytosol)

345. ijo1366_ECOLI_842_G3PAT160
   Glycerol-3-phosphate + palmACP → 1-hexadecanoyl-sn-glycerol 3-phosphate + ACP  (cytosol)

346. ijo1366_ECOLI_905_EAR160x
   NADH + H+ + tpalm2eACP → NAD + palmACP  (cytosol)

347. ijo1366_ECOLI_1063_EDTXS4
   myrsACP + KDO(2)-lipid IV(A) with palmitoleoyl → ACP + Cold adapted KDO(2)-lipid (A)  (cytosol)

348. ijo1366_ECOLI_228_3OAR120
   NADPH + H+ + 3oddecACP ⇌ NADP + 3hddecACP  (cytosol)

349. ijo1366_ECOLI_197_3HAD120
   3hddecACP → H2O + tddec2eACP  (cytosol)

350. ijo1366_ECOLI_912_EAR120y
   NADPH + H+ + tddec2eACP → NADP + ddcaACP  (cytosol)

351. ijo1366_ECOLI_676_G3PAT120
   Glycerol-3-phosphate + ddcaACP → 1-dodecanoyl-sn-glycerol 3-phosphate + ACP  (cytosol)

352. ijo1366_ECOLI_55_AGPAT120
   1-dodecanoyl-sn-glycerol 3-phosphate + ddcaACP → ACP + 1,2-didodecanoyl-sn-glycerol 3-phosphate  (cytosol)

353. ijo1366_ECOLI_641_DASYN120
   CTP + H+ + 1,2-didodecanoyl-sn-glycerol 3-phosphate → PPi + CDP-1,2-didodecanoylglycerol  (cytosol)

354. ijo1366_ECOLI_899_EAR120x
   NADH + H+ + tddec2eACP → NAD + ddcaACP  (cytosol)

355. ijo1366_ECOLI_1030_UHGADA
   H2O + u3aga → Acetate + u3hga  (cytosol)

356. N8-acetylspermidine amidohydrolase
   H2O + n8aspmd ⇌ Acetate + Spermidine  (cytosol)

357. ijo1366_ECOLI_286_ACKr
   ATP + Acetate ⇌ ADP + actp  (cytosol)

358. ijo1366_ECOLI_308_SPMDAT2
   Acetyl-CoA + Spermidine → CoA + H+ + n8aspmd  (cytosol)

359. ijo1366_ECOLI_281_AMAOTr
   S-Adenosyl-L-methionine + 8aonn ⇌ dann + amob  (cytosol)

360. ijo1366_ECOLI_453_DBTS
   ATP + CO2 + dann → ADP + Phosphate + 3 H+ + dtbt  (cytosol)

361. ECOLI_395_BTS4
   S-Adenosyl-L-methionine + S + dtbt → L-Methionine + H+ + btn + dad-5  (cytosol)

362. ijo1366_ECOLI_526_METAT
   H2O + ATP + L-Methionine → Phosphate + PPi + S-Adenosyl-L-methionine  (cytosol)

363. Lipoate synthase
   [4Fe-4S] iron-sulfur cluster + NAD + 2 S-Adenosyl-L-methionine + H+ + Octanoate (protein bound) → [2Fe-2S] iron-sulfur cluster + NADH + 2 Fe2+ + 2 L-Methionine + 2 dad-5 + Lipoate (protein bound)  (cytosol)

364. Biotin synthase
   [2Fe-2S] iron-sulfur cluster + S-Adenosyl-L-methionine + dtbt → [2Fe-1S] desulfurated iron-sulfur cluster + L-Methionine + H+ + btn + dad-5  (cytosol)

365. Methionine oxidation 2 (spontaneous)
   H2O2 + L-Methionine → H2O + L-methionine-R-sulfoxide; C15998  (cytosol)

366. L-methionine-R-sulfoxide reductase
   trdrd + L-methionine-R-sulfoxide; C15998 → H2O + L-Methionine + trdox  (cytosol)

367. ECOLI_1041_METOX2s
   H2O2 + L-Methionine → H2O + metsox-R-L  (cytosol)

368. ijo1366_ECOLI_663_5DOAN
   H2O + dad-5 → 5'-deoxyribose + Adenine  (cytosol)

369. ijo1366_ECOLI_662_PUNP2
   Phosphate + dad-2 ⇌ Adenine + deoxyribose-1-phosphate  (cytosol)

370. ijo1366_ECOLI_344_PUNP1
   Phosphate + adn ⇌ Adenine + r1p  (cytosol)

371. ijo1366_ECOLI_340_ADPT
   PRPP + Adenine → PPi + AMP  (cytosol)

372. ijo1366_ECOLI_1060_PUNP5
   Phosphate + ins ⇌ HYXN + r1p  (cytosol)

373. ijo1366_ECOLI_722_DURIPP
   Phosphate + Deoxyuridine ⇌ ura + deoxyribose-1-phosphate  (cytosol)

374. ijo1366_ECOLI_754_FCLT
   Fe2+ + ppp9 → Heme + 2 H+  (cytosol)

375. ISC [2Fe-2S] Synthesis II
   2 Fe2+ + fadh2 + 2 IscS with bound sulfur + IscU with bound [2Fe-2S] cluster → FAD + 6 H+ + 2 IscS sulfur acceptor protein + IscU with two bound [2Fe-2S] clusters  (cytosol)

376. ISC Cysteine desulfuration
   L-Cysteine + IscS sulfur acceptor protein → L-Alanine + IscS with bound sulfur  (cytosol)

377. D-Methionine:pyruvate aminotransferase
   Pyruvate + met-D ⇌ L-Alanine + 4-methylthio 2-oxobutyrate  (cytosol)

378. MoaD sulfuration (nadh, assumed)
   NADH + IscS with bound sulfur + MoaD Protein with bound AMP → NAD + AMP + IscS sulfur acceptor protein + MoaD Protein with thiocarboxylate  (cytosol)

379. Molybdopterin synthase
   Cyclic pyranopterin monophosphate; C18239 + cu2 + 2 MoaD Protein with thiocarboxylate → 5 H+ + 2 MoaD Protein with carboxylate + Molybdopterin; C05924  (cytosol)

380. Molybdopterin synthase sulfurylase
   ATP + H+ + MoaD Protein with carboxylate → PPi + MoaD Protein with bound AMP  (cytosol)

381. Molybdopterin adenylyltransferase
   ATP + H+ + Molybdopterin; C05924 → PPi + Adenylated molybdopterin  (cytosol)

382. Molybdenum cofactor synthase
   2 H+ + Molybdate + Adenylated molybdopterin → H2O + AMP + cu2 + Molybdenum cofactor; C18237  (cytosol)

383. Bis-molybdenum cofactor synthase
   Molybdenum cofactor; C18237 + Adenylated molybdopterin → AMP + Bis-molybdenum cofactor + cu2  (cytosol)

384. Bis-molybdopterin guanine dinucleotide synthase (single GDP)
   GTP + H+ + Bis-molybdenum cofactor → PPi + Bis-molybdopterin mono-guanine dinucleotide  (cytosol)

385. Bis-molybdopterin guanine dinucleotide synthase
   GTP + H+ + Bis-molybdopterin mono-guanine dinucleotide → PPi + Bis-molybdopterin guanine dinucleotide  (cytosol)

386. Molybdopterin guanine dinucleotide synthase
   GTP + H+ + Molybdenum cofactor; C18237 → PPi + Molybdopterin guanine dinucleotide  (cytosol)

387. ISC [2Fe-2S] Synthesis
   2 Fe2+ + fadh2 + 2 IscS with bound sulfur + IscU scaffold protein → FAD + 6 H+ + 2 IscS sulfur acceptor protein + IscU with bound [2Fe-2S] cluster  (cytosol)

388. ISC [2Fe-2S] Transfer
   4 H+ + IscU with bound [2Fe-2S] cluster → [2Fe-2S] iron-sulfur cluster + IscU scaffold protein  (cytosol)

389. ISC [4Fe-4S] Reduction
   2 H+ + fadh2 + IscU with two bound [2Fe-2S] clusters → FAD + IscU with bound [4Fe-4S] cluster  (cytosol)

390. ISC [4Fe-4S] Transfer
   4 H+ + IscU with bound [4Fe-4S] cluster → [4Fe-4S] iron-sulfur cluster + IscU scaffold protein  (cytosol)

391. Iron-sulfur cluster damage (peroxide, spontaneous)
   2 [4Fe-4S] iron-sulfur cluster + H2O2 + 2 H+ → 2 [3Fe-4S] damaged iron-sulfur cluster + 2 H2O + 2 fe3  (cytosol)

392. ijo1366_ECOLI_745_FE3Ri
   fadh2 + 2 fe3 → FAD + 2 Fe2+ + 2 H+  (cytosol)

393. ijo1366_ECOLI_755_SHCHF
   Fe2+ + scl → 3 H+ + Siroheme  (cytosol)

394. ijo1366_ECOLI_141_AMMQLT8
   2-Demethylmenaquinol 8 + S-Adenosyl-L-methionine → S-Adenosyl-homocysteine + H+ + Menaquinol  (cytosol)

395. rxn12060
   2 S-Adenosyl-L-methionine + xan ⇌ 2 S-Adenosyl-homocysteine + Theophylline  (cytosol)

396. S-Adenosyl-L-methionine:dimethyl-sulfide S-methyltransferase
   S-Adenosyl-L-methionine + H+ + dms ⇌ S-Adenosyl-homocysteine + Trimethylsulfonium  (cytosol)

397. ijo1366_ECOLI_1099_QMO3
   2 O2 + Menaquinol → 2 H+ + 2 O2- + mql7  (cytosol)

398. ijo1366_ECOLI_11_UPP3MT
   2 S-Adenosyl-L-methionine + UroporphyrinogenIII → 2 S-Adenosyl-homocysteine + H+ + dscl  (cytosol)

399. ijo1366_ECOLI_710_SHCHD2
   NAD + dscl → NADH + H+ + scl  (cytosol)

400. Malonyl-CoA methyltransferase
   S-Adenosyl-L-methionine + Malonyl-CoA → S-Adenosyl-homocysteine + Malonyl-CoA methyl ester  (cytosol)

401. ijo1366_ECOLI_397_HCYSMT
   S-Adenosyl-L-methionine + Homocysteine → S-Adenosyl-homocysteine + L-Methionine + H+  (cytosol)

402. S-Adenosyl-L-methionine hydrolase
   H2O + S-Adenosyl-L-methionine ⇌ 5mta + hom-L  (cytosol)

403. ijo1366_ECOLI_1051_HSDy
   NADP + hom-L ⇌ NADPH + H+ + aspsa  (cytosol)

404. ijo1366_ECOLI_444_ASAD
   NADP + Phosphate + aspsa ⇌ NADPH + H+ + 4-Phospho-L-aspartate  (cytosol)

405. ijo1366_ECOLI_436_ASPK
   ATP + L-Aspartate ⇌ ADP + 4-Phospho-L-aspartate  (cytosol)

406. ijo1366_ECOLI_445_DHDPS
   Pyruvate + aspsa → 2 H2O + H+ + 23dhdp  (cytosol)

407. ijo1366_ECOLI_68_DHDPRy
   NADPH + H+ + 23dhdp → NADP + thdp  (cytosol)

408. ijo1366_ECOLI_152_TMPPP
   H+ + 4mpetz + 2mahmp → PPi + thmmp  (cytosol)

409. ijo1366_ECOLI_564_TMPK
   ATP + thmmp → ADP + TPP  (cytosol)

410. ijo1366_ECOLI_725_PDX5PS
   NAD + 4-(Phosphonooxy)-threonine + dxyl5p → 2 H2O + NADH + Phosphate + CO2 + H+ + pdx5p  (cytosol)

411. ijo1366_ECOLI_1101_PDX5PO2
   NAD + pdx5p → NADH + Pyridoxal phosphate + H+  (cytosol)

412. Transaldolase
   DL-Glyceraldehyde 3-phosphate + s7p ⇌ D-fructose-6-phosphate + D-Erythrose4-phosphate  (cytosol)

413. ijo1366_ECOLI_392_ALLULPE
   Allulose 6-phosphate ⇌ D-fructose-6-phosphate  (cytosol)

414. ITP:D-fructose-6-phosphate 1-phosphotransferase
   ITP + D-fructose-6-phosphate ⇌ IDP + D-fructose-1,6-bisphosphate  (cytosol)

415. ITP:pyruvate O2-phosphotransferase
   Pyruvate + ITP ⇌ Phosphoenolpyruvate + IDP  (cytosol)

416. ijo1366_ECOLI_1118_PSCVT
   Phosphoenolpyruvate + skm5p ⇌ Phosphate + 3psme  (cytosol)

417. ijo1366_ECOLI_244_CHORS
   3psme → Phosphate + chor  (cytosol)

418. ijo1366_ECOLI_621_ANS
   L-Glutamine + chor → Pyruvate + L-Glutamate + H+ + anth  (cytosol)

419. ijo1366_ECOLI_633_PDH
   NAD + CoA + Pyruvate → NADH + CO2 + Acetyl-CoA  (cytosol)

420. ijo1366_ECOLI_4_ACACT1r
   2 Acetyl-CoA ⇌ CoA + aacoa  (cytosol)

421. ECOLI_283_KAT1
   CoA + aacoa → 2 Acetyl-CoA  (cytosol)

422. Acetyl-CoA C-acyltransferase (octanoyl-CoA) (r)
   Acetyl-CoA + occoa ⇌ CoA + 3odcoa  (cytosol)

423. ijo1366_ECOLI_219_IPPS
   H2O + Acetyl-CoA + 3mob → CoA + H+ + 3c3hmp  (cytosol)

424. ijo1366_ECOLI_150_IPPMIb
   H2O + 2ippm ⇌ 3c3hmp  (cytosol)

425. ijo1366_ECOLI_293_ACCOAC
   ATP + Acetyl-CoA + hco3 → ADP + Phosphate + H+ + Malonyl-CoA  (cytosol)

426. Stearoyl-CoA:malonyl-CoA C-acyltransferase (decarboxylating,
   2 NADH + 2 H+ + Malonyl-CoA + stcoa ⇌ H2O + 2 NAD + CoA + CO2 + Icosanoyl-CoA  (cytosol)

427. R06511
   3 Malonyl-CoA + Feruloyl-CoA ⇌ 4 CoA + 3 CO2 + Homoeriodictyol  (cytosol)

428. ijo1366_ECOLI_296_G1PACT
   Acetyl-CoA + gam1p → CoA + H+ + acgam1p  (cytosol)

429. ijo1366_ECOLI_314_UAGDP
   UTP + H+ + acgam1p → PPi + uacgam  (cytosol)

430. ijo1366_ECOLI_1119_UAGCVT
   uacgam + Phosphoenolpyruvate → Phosphate + uaccg  (cytosol)

431. ijo1366_ECOLI_920_UAPGR
   NADPH + H+ + uaccg → NADP + uamr  (cytosol)

432. ijo1366_ECOLI_1069_UM3PL
   ATP + uamr + L-alanine-D-glutamate-meso-2,6-diaminoheptanedioate → ADP + Phosphate + H+ + ugmd  (cytosol)

433. ijo1366_ECOLI_307_SERAT
   Acetyl-CoA + L-Serine ⇌ CoA + O-Acetyl-L-serine  (cytosol)

434. ijo1366_ECOLI_303_HXCT
   Acetyl-CoA + hxa → Acetate + hxcoa  (cytosol)

435. ijo1366_ECOLI_942_FACOAE60
   H2O + hxcoa → CoA + H+ + hxa  (cytosol)

436. Acetyl-CoA acyltransferase (hexadecanoyl-CoA), (r)
   3-Oxooctadecanoyl-CoA + CoA ⇌ Acetyl-CoA + Palmitoyl-CoA  (cytosol)

437. Acetyl-CoA C-acyltransferase (dodecanoyl-CoA) (r)
   Acetyl-CoA + ddcacoa ⇌ CoA + 3otdcoa  (cytosol)

438. ECOLI_240_KAT6
   CoA + 3otdcoa → Acetyl-CoA + ddcacoa  (cytosol)

439. Acetyl-CoA C-acyltransferase (decanoyl-CoA) (r)
   Acetyl-CoA + Decanoyl-CoA ⇌ CoA + 3oddcoa  (cytosol)

440. ijo1366_ECOLI_300_GLYAT
   Acetyl-CoA + Glycine ⇌ CoA + 2aobut  (cytosol)

441. ijo1366_ECOLI_447_ATHRDHr
   NADP + athr-L ⇌ NADPH + H+ + 2aobut  (cytosol)

442. ijo1366_ECOLI_634_PFL
   CoA + Pyruvate → Acetyl-CoA + for  (cytosol)

443. Formate-tetrahydrofolate ligase
   ATP + for + Tetrahydrofolate → ADP + Phosphate + 10-Formyltetrahydrofolate  (cytosol)

444. ijo1366_ECOLI_42_AICART
   10-Formyltetrahydrofolate + aicar ⇌ Tetrahydrofolate + fprica  (cytosol)

445. ijo1366_ECOLI_832_GLYCL
   NAD + Glycine + Tetrahydrofolate → NADH + CO2 + 5-10-Methylenetetrahydrofolate + NH3  (cytosol)

446. ijo1366_ECOLI_221_MOHMT
   H2O + 3mob + 5-10-Methylenetetrahydrofolate → Tetrahydrofolate + 2dhp  (cytosol)

447. ijo1366_ECOLI_691_DHFR
   NADPH + H+ + dhf ⇌ NADP + Tetrahydrofolate  (cytosol)

448. ijo1366_ECOLI_1146_GHMT2r
   L-Serine + Tetrahydrofolate ⇌ H2O + Glycine + 5-10-Methylenetetrahydrofolate  (cytosol)

449. glycine:NAD+ oxidoreductase (deaminating)
   H2O + NAD + Glycine ⇌ NADH + NH3 + glx + H+  (cytosol)

450. sarcosine:oxygen oxidoreductase (deaminating)
   H2O + O2 + sarcs ⇌ H2O2 + glx + Methanamine  (cytosol)

451. ijo1366_ECOLI_830_GLYCLTDx
   NADH + glx + H+ → NAD + glyclt  (cytosol)

452. ijo1366_ECOLI_28_GLXCL
   2 glx + H+ → CO2 + 2h3oppan  (cytosol)

453. ijo1366_ECOLI_1053_HPYRI
   hpyr ⇌ 2h3oppan  (cytosol)

454. methylamine:oxygen oxidoreductase (deaminating) (copper-containing)
   H2O + O2 + Methanamine ⇌ NH3 + H2O2 + Formaldehyde  (cytosol)

455. 2-Hydroxy-2-isopropylbutanedioate formaldehyde-lyase
   2dhp ⇌ Formaldehyde + 3mob  (cytosol)

456. N,N-Dimethylglycine:oxygen oxidoreductase (demethylating)
   H2O + O2 + Dimethylglycine ⇌ H2O2 + Formaldehyde + sarcs  (cytosol)

457. ijo1366_ECOLI_505_GTHS
   ATP + Glycine + glucys → ADP + Phosphate + GSH + H+  (cytosol)

458. ijo1366_R00274
   H2O2 + 2 GSH → 2 H2O + gthox  (cytosol)

459. ijo1366_ECOLI_854_GRXR
   2 GSH + Glutaredoxin (oxidized) → gthox + Glutaredoxin (reduced)  (cytosol)

460. (R)-Lactaldehyde:NAD+ oxidoreductase (glutathione-formylating)
   NAD + GSH + lald-D ⇌ NADH + H+ + lgt-S  (cytosol)

461. ijo1366_ECOLI_859_LGTHL
   GSH + mthgxl → lgt-S  (cytosol)

462. D-threonine acetaldehyde-lyase (glycine-forming)
   D-Threonine ⇌ Glycine + Acetaldehyde  (cytosol)

463. ijo1366_ECOLI_506_PRAGSr
   ATP + Glycine + 5-Phosphoribosylamine ⇌ ADP + Phosphate + H+ + gar  (cytosol)

464. ijo1366_ECOLI_487_GART
   ATP + for + gar → ADP + Phosphate + H+ + fgam  (cytosol)

465. ijo1366_ECOLI_484_PRFGS
   H2O + ATP + L-Glutamine + fgam → ADP + Phosphate + L-Glutamate + H+ + fpram  (cytosol)

466. ijo1366_ECOLI_502_GLNS
   ATP + L-Glutamate + NH3 → ADP + Phosphate + L-Glutamine + H+  (cytosol)

467. ijo1366_ECOLI_433_ASNS1
   H2O + ATP + L-Aspartate + L-Glutamine → PPi + AMP + L-Glutamate + H+ + L-Asparagine  (cytosol)

468. ijo1366_ECOLI_471_DHFS
   ATP + L-Glutamate + dhpt → ADP + Phosphate + H+ + dhf  (cytosol)

469. ijo1366_ECOLI_366_ASPTA
   2-Oxoglutarate + L-Aspartate ⇌ L-Glutamate + Oxaloacetate  (cytosol)

470. ijo1366_ECOLI_824_OHPBAT
   L-Glutamate + ohpb ⇌ 2-Oxoglutarate + 4-(Phosphonooxy)-threonine  (cytosol)

471. 4-(phosphonooxy)threonine:NAD oxidoreductase
   NAD + 4-(Phosphonooxy)-threonine ⇌ NADH + CO2 + H+ + 3-Amino-2-oxopropyl phosphate  (cytosol)

472. ijo1366_ECOLI_823_HSTPT
   L-Glutamate + imacp → 2-Oxoglutarate + hisp  (cytosol)

473. ijo1366_ECOLI_937_HISTP
   H2O + hisp → Phosphate + histd  (cytosol)